Transport, intercellular in an organism or community that the file does not name
Subsystem of pairedModel_auto_kluy (LikeScience/finding-community-objective-functions), a genome-scale metabolic model of an organism or community that the file does not name. It holds 273 reactions.
The model file names no subsystems; reactions are grouped by the subsystem or pathway that their identifiers have in BiGG, VMH, KEGG or MetaCyc, so a group may be only a fragment of its pathway.

1. auto_IEX_cpd11590[u]tr
   met-L-ala-L [extracellular] -> met-L-ala-L [compartment u] Closed in the default model.

2. auto_IEX_cpd11583[u]tr
   Ala-Leu [extracellular] -> Ala-Leu [compartment u] Closed in the default model.

3. auto_IEX_cpd01242[u]tr
   Thyminose [extracellular] -> Thyminose [compartment u] Closed in the default model.

4. auto_IEX_MG[u]tr
   Mg [compartment u] -> Mg [extracellular]

5. auto_IEX_cpd15603[u]tr
   Gly-Cys [extracellular] -> Gly-Cys [compartment u] Closed in the default model.

6. auto_IEX_cpd11576[u]tr
   L-methionine R-oxide [extracellular] -> L-methionine R-oxide [compartment u] Closed in the default model.

7. auto_IEX_GLU[u]tr
   L-Glutamate [extracellular] -> L-Glutamate [compartment u]

8. auto_IEX_NA[u]tr
   Na+ [compartment u] -> Na+ [extracellular]

9. auto_IEX_cpd03424[u]tr
   Vitamin B12 [extracellular] -> Vitamin B12 [compartment u] Closed in the default model.

10. auto_IEX_H[u]tr
   H+ [extracellular] <-> H+ [compartment u]

11. auto_IEX_cpd00246[u]tr
   Inosine [extracellular] -> Inosine [compartment u] Closed in the default model.

12. auto_IEX_cpd08023[u]tr
   methanesulfonate [extracellular] -> methanesulfonate [compartment u] Closed in the default model.

13. auto_IEX_PI[u]tr
   Phosphate [compartment u] -> Phosphate [extracellular]

14. auto_IEX_cpd15606[u]tr
   Gly-Tyr [extracellular] -> Gly-Tyr [compartment u] Closed in the default model.

15. auto_IEX_cpd00264[u]tr
   Spermidine [extracellular] -> Spermidine [compartment u] Closed in the default model.

16. auto_IEX_cpd01171[u]tr
   Dulcose [extracellular] -> Dulcose [compartment u] Closed in the default model.

17. auto_IEX_cpd09878[u]tr
   Sulfoacetate [extracellular] -> Sulfoacetate [compartment u] Closed in the default model.

18. auto_IEX_cpd00550[u]tr
   D-Serine [extracellular] -> D-Serine [compartment u] Closed in the default model.

19. auto_IEX_LYS[u]tr
   L-Lysine [extracellular] -> L-Lysine [compartment u]

20. auto_IEX_cpd01017[u]tr
   Cys-Gly [extracellular] -> Cys-Gly [compartment u] Closed in the default model.

21. auto_IEX_cpd17041[u]tr
   Protein biosynthesis [extracellular] -> Protein biosynthesis [compartment u] Closed in the default model.

22. auto_IEX_cpd11586[u]tr
   ala-L-glu-L [extracellular] -> ala-L-glu-L [compartment u] Closed in the default model.

23. auto_IEX_MET[u]tr
   L-Methionine [extracellular] -> L-Methionine [compartment u]

24. auto_IEX_cpd00209[u]tr
   Nitrate [extracellular] -> Nitrate [compartment u] Closed in the default model.

25. auto_IEX_cpd00309[u]tr
   XAN [extracellular] -> XAN [compartment u] Closed in the default model.

26. auto_IEX_glc_D[u]tr
   D-Glucose [extracellular] -> D-Glucose [compartment u] Closed in the default model.

27. auto_IEX_cpd11589[u]tr
   gly-asp-L [extracellular] -> gly-asp-L [compartment u] Closed in the default model.

28. auto_IEX_FRU[u]tr
   D-Fructose [extracellular] -> D-Fructose [compartment u] Closed in the default model.

29. auto_IEX_cpd11578[u]tr
   hexanesulfonate [extracellular] -> hexanesulfonate [compartment u] Closed in the default model.

30. auto_IEX_mal_L[u]tr
   L-Malate [extracellular] -> L-Malate [compartment u] Closed in the default model.

31. auto_IEX_cpd00121[u]tr
   L-Inositol [extracellular] -> L-Inositol [compartment u] Closed in the default model.

32. auto_IEX_cpd03279[u]tr
   Deoxyinosine [extracellular] -> Deoxyinosine [compartment u] Closed in the default model.

33. auto_IEX_cpd01030[u]tr
   Salicin [extracellular] -> Salicin [compartment u] Closed in the default model.

34. auto_IEX_GLY[u]tr
   Glycine [extracellular] -> Glycine [compartment u]

35. auto_IEX_cpd00438[u]tr
   Deoxyadenosine [extracellular] -> Deoxyadenosine [compartment u] Closed in the default model.

36. auto_IEX_cpd00653[u]tr
   D-Galactonate [extracellular] -> D-Galactonate [compartment u] Closed in the default model.

37. auto_IEX_cpd11584[u]tr
   Ala-His [extracellular] -> Ala-His [compartment u] Closed in the default model.

38. auto_IEX_cpd15604[u]tr
   Gly-Leu [extracellular] -> Gly-Leu [compartment u] Closed in the default model.

39. auto_IEX_cpd00105[u]tr
   D-Ribose [extracellular] -> D-Ribose [compartment u] Closed in the default model.

40. auto_IEX_PRO[u]tr
   L-Proline [extracellular] -> L-Proline [compartment u]

41. auto_IEX_ARG[u]tr
   L-Arginine [extracellular] -> L-Arginine [compartment u]

42. auto_IEX_cpd11593[u]tr
   ala-L-asp-L [extracellular] -> ala-L-asp-L [compartment u] Closed in the default model.

43. auto_IEX_cpd11595[u]tr
   chromate [extracellular] -> chromate [compartment u] Closed in the default model.

44. auto_IEX_cpd01329[u]tr
   Maltohexaose [extracellular] -> Maltohexaose [compartment u] Closed in the default model.

45. auto_IEX_cpd00314[u]tr
   D-Mannitol [extracellular] -> D-Mannitol [compartment u] Closed in the default model.

46. auto_IEX_cpd00100[u]tr
   Glycerol [extracellular] -> Glycerol [compartment u] Closed in the default model.

47. auto_IEX_XYL[u]tr
   Xylose [extracellular] -> Xylose [compartment u] Closed in the default model.

48. auto_IEX_cpd00210[u]tr
   Taurine [extracellular] -> Taurine [compartment u] Closed in the default model.

49. auto_IEX_cpd00588[u]tr
   Sorbitol [extracellular] -> Sorbitol [compartment u] Closed in the default model.

50. auto_IEX_cpd00222[u]tr
   GLCN [extracellular] -> GLCN [compartment u] Closed in the default model.

51. auto_IEX_cpd11587[u]tr
   Ala-Gln [extracellular] -> Ala-Gln [compartment u] Closed in the default model.

52. auto_IEX_VAL[u]tr
   L-Valine [extracellular] -> L-Valine [compartment u]

53. auto_IEX_NH3[u]tr
   NH3 [compartment u] -> NH3 [extracellular]

54. auto_IEX_cpd00226[u]tr
   HYXN [extracellular] -> HYXN [compartment u] Closed in the default model.

55. auto_IEX_SER[u]tr
   L-Serine [extracellular] -> L-Serine [compartment u]

56. auto_IEX_K[u]tr
   K+ [compartment u] -> K+ [extracellular]

57. auto_IEX_FE2[u]tr
   Fe2+ [compartment u] -> Fe2+ [extracellular]

58. auto_IEX_cpd00367[u]tr
   Cytidine [extracellular] -> Cytidine [compartment u] Closed in the default model.

59. auto_IEX_cpd00277[u]tr
   Deoxyguanosine [extracellular] -> Deoxyguanosine [compartment u] Closed in the default model.

60. auto_IEX_cpd03048[u]tr
   Isethionate [extracellular] -> Isethionate [compartment u] Closed in the default model.

61. auto_IEX_AKG[u]tr
   2-Oxoglutarate [extracellular] -> 2-Oxoglutarate [compartment u] Closed in the default model.

62. auto_IEX_CL[u]tr
   Cl [compartment u] -> Cl [extracellular]

63. auto_IEX_cpd00104[u]tr
   BIOT [extracellular] -> BIOT [compartment u] Closed in the default model.

64. auto_IEX_cpd11592[u]tr
   gly-glu-L [extracellular] -> gly-glu-L [compartment u] Closed in the default model.

65. auto_IEX_mn2[u]tr
   Mn2+ [compartment u] -> Mn2+ [extracellular]

66. auto_IEX_cpd11574[u]tr
   Molybdate [compartment u] -> Molybdate [extracellular]

67. auto_IEX_cpd00276[u]tr
   GLUM [extracellular] -> GLUM [compartment u] Closed in the default model.

68. auto_IEX_cpd00164[u]tr
   Glucuronate [extracellular] -> Glucuronate [compartment u] Closed in the default model.

69. auto_IEX_ZN[u]tr
   Zn2+ [compartment u] -> Zn2+ [extracellular]

70. auto_IEX_cpd00249[u]tr
   Uridine [extracellular] -> Uridine [compartment u] Closed in the default model.

71. auto_IEX_cpd03198[u]tr
   Melibiose [extracellular] -> Melibiose [compartment u] Closed in the default model.

72. auto_IEX_cpd00012[u]tr
   PPi [extracellular] -> PPi [compartment u] Closed in the default model.

73. auto_IEX_cpd00184[u]tr
   Thymidine [extracellular] -> Thymidine [compartment u] Closed in the default model.

74. auto_IEX_cpd11579[u]tr
   ethanesulfonate [extracellular] -> ethanesulfonate [compartment u] Closed in the default model.

75. auto_IEX_cpd11580[u]tr
   Gly-Gln [extracellular] -> Gly-Gln [compartment u] Closed in the default model.

76. auto_IEX_ILE[u]tr
   L-Isoleucine [extracellular] -> L-Isoleucine [compartment u]

77. auto_IEX_cpd11581[u]tr
   gly-asn-L [extracellular] -> gly-asn-L [compartment u] Closed in the default model.

78. auto_IEX_cpd01012[u]tr
   Cd2+ [extracellular] -> Cd2+ [compartment u] Closed in the default model.

79. auto_IEX_cpd01262[u]tr
   Amylotriose [extracellular] -> Amylotriose [compartment u] Closed in the default model.

80. auto_IEX_cpd00307[u]tr
   Cytosine [extracellular] -> Cytosine [compartment u] Closed in the default model.

81. auto_IEX_cpd01914[u]tr
   L-Methionine S-oxide [extracellular] -> L-Methionine S-oxide [compartment u] Closed in the default model.

82. auto_IEX_cpd00395[u]tr
   L-Cysteate [extracellular] -> L-Cysteate [compartment u] Closed in the default model.

83. auto_IEX_cpd00531[u]tr
   Hg2+ [extracellular] -> Hg2+ [compartment u] Closed in the default model.

84. auto_IEX_cpd11596[u]tr
   butanesulfonate [extracellular] -> butanesulfonate [compartment u] Closed in the default model.

85. auto_IEX_so4[u]tr
   Sulfate [compartment u] -> Sulfate [extracellular]

86. auto_IEX_cpd00280[u]tr
   D-Galacturonate [extracellular] -> D-Galacturonate [compartment u] Closed in the default model.

87. auto_IEX_LAC_L[u]tr
   L-Lactate [extracellular] -> L-Lactate [compartment u]

88. auto_IEX_cpd11585[u]tr
   L-alanylglycine [extracellular] -> L-alanylglycine [compartment u] Closed in the default model.

89. auto_IEX_cpd11575[u]tr
   MOPS [extracellular] -> MOPS [compartment u] Closed in the default model.

90. auto_IEX_cpd00122[u]tr
   N-Acetyl-D-glucosamine [extracellular] -> N-Acetyl-D-glucosamine [compartment u] Closed in the default model.

91. auto_IEX_cpd00412[u]tr
   Deoxyuridine [extracellular] -> Deoxyuridine [compartment u] Closed in the default model.

92. auto_IEX_cpd00108[u]tr
   Galactose [extracellular] -> Galactose [compartment u] Closed in the default model.

93. auto_IEX_cpd00635[u]tr
   Cbl [extracellular] -> Cbl [compartment u] Closed in the default model.

94. auto_IEX_cpd00305[u]tr
   Thiamin [compartment u] -> Thiamin [extracellular]

95. auto_IEX_TRP[u]tr
   L-Tryptophan [extracellular] -> L-Tryptophan [compartment u]

96. auto_IEX_cpd11591[u]tr
   Gly-Met [extracellular] -> Gly-Met [compartment u] Closed in the default model.

97. auto_IEX_cpd00092[u]tr
   Uracil [extracellular] -> Uracil [compartment u] Closed in the default model.

98. auto_IEX_cu2[u]tr
   Cu2+ [compartment u] -> Cu2+ [extracellular]

99. auto_IEX_cpd04097[u]tr
   Pb [compartment u] -> Pb [extracellular]

100. auto_IEX_cpd00182[u]tr
   Adenosine [extracellular] -> Adenosine [compartment u] Closed in the default model.

101. auto_IEX_COBALT2[u]tr
   Co2+ [compartment u] -> Co2+ [extracellular]

102. auto_IEX_cpd00794[u]tr
   TRHL [extracellular] -> TRHL [compartment u] Closed in the default model.

103. auto_IEX_cpd00138[u]tr
   D-Mannose [extracellular] -> D-Mannose [compartment u] Closed in the default model.

104. auto_IEX_cpd00076[u]tr
   Sucrose [extracellular] -> Sucrose [compartment u] Closed in the default model.

105. auto_IEX_ALA_D[u]tr
   D-Alanine [extracellular] -> D-Alanine [compartment u]

106. kluy_IEX_ALA_D[u]tr
   D-alanine [extracellular] <-> D-Alanine [compartment u]

107. auto_IEX_cpd00179[u]tr
   Maltose [extracellular] -> Maltose [compartment u] Closed in the default model.

108. auto_IEX_cpd15605[u]tr
   Gly-Phe [extracellular] -> Gly-Phe [compartment u] Closed in the default model.

109. auto_IEX_cpd00073[u]tr
   Urea [extracellular] -> Urea [compartment u] Closed in the default model.

110. auto_IEX_cpd00118[u]tr
   Putrescine [compartment u] -> Putrescine [extracellular]

111. auto_IEX_cpd00423[u]tr
   Vitamin B12r [compartment u] -> Vitamin B12r [extracellular]

112. auto_IEX_cpd11582[u]tr
   ala-L-Thr-L [extracellular] -> ala-L-Thr-L [compartment u] Closed in the default model.

113. auto_IEX_cpd00637[u]tr
   D-Methionine [extracellular] -> D-Methionine [compartment u]

114. auto_IEX_cpd11588[u]tr
   gly-pro-L [extracellular] -> gly-pro-L [compartment u] Closed in the default model.

115. auto_IEX_cpd01092[u]tr
   Allantoin [extracellular] -> Allantoin [compartment u] Closed in the default model.

116. auto_IEX_cpd03696[u]tr
   Ursin [extracellular] -> Ursin [compartment u] Closed in the default model.

117. auto_IEX_ribflv[u]tr
   Riboflavin [compartment u] -> Riboflavin [extracellular]

118. auto_IEX_cpd00075[u]tr
   Nitrite [compartment u] -> Nitrite [extracellular]

119. auto_IEX_LEU_L[u]tr
   L-Leucine [extracellular] -> L-Leucine [compartment u]

120. auto_IEX_cpd00654[u]tr
   Deoxycytidine [extracellular] -> Deoxycytidine [compartment u] Closed in the default model.

121. auto_IEX_FE3[u]tr
   fe3 [compartment u] -> fe3 [extracellular]

122. auto_IEX_H2O[u]tr
   H2O [extracellular] <-> H2O [compartment u]

123. auto_IEX_CO2[u]tr
   CO2 [extracellular] -> CO2 [compartment u]

124. auto_IEX_ok4hba[u]tr
   4-Hydroxy-benzylalcohol [compartment u] -> 4-Hydroxy-benzylalcohol [extracellular]

125. auto_IEX_CA[u]tr
   Ca2+ [compartment u] -> Ca2+ [extracellular]

126. auto_IEX_gcald[u]tr
   Glycolaldehyde [extracellular] -> Glycolaldehyde [compartment u] Closed in the default model.

127. auto_IEX_FOR[u]tr
   Formate [extracellular] -> Formate [compartment u]

128. kluy_IEX_FOR[u]tr
   Formate [compartment u] -> formate [extracellular]

129. auto_IEX_ETOH[u]tr
   Ethanol [extracellular] -> Ethanol [compartment u]

130. kluy_IEX_ETOH[u]tr
   Ethanol [compartment u] -> ethanol [extracellular]

131. auto_IEX_AC[u]tr
   Acetate [extracellular] -> Acetate [compartment u]

132. kluy_IEX_AC[u]tr
   Acetate [compartment u] -> Acetate [extracellular]

133. auto_IEX_SUCC[u]tr
   Succinate [extracellular] -> Succinate [compartment u]

134. kluy_IEX_SUCC[u]tr
   Succinate [compartment u] -> succinic acid [extracellular]

135. auto_IEX_bdoh[u]tr
   BDOH [extracellular] -> BDOH [compartment u]

136. auto_IEX_biomass[c]tr
   Biomass (auto_biomass[c]) -> Biomass (biomass[c])  (cytosol) Closed in the default model.

137. auto_IEX_so3[u]tr
   Sulfite [compartment u] -> Sulfite [extracellular]

138. auto_IEX_ASP[u]tr
   L-Aspartate [extracellular] -> L-Aspartate [compartment u]

139. auto_IEX_GLN[u]tr
   L-Glutamine [extracellular] -> L-Glutamine [compartment u]

140. auto_IEX_HIS[u]tr
   L-Histidine [extracellular] -> L-Histidine [compartment u]

141. auto_IEX_THR[u]tr
   L-Threonine [extracellular] -> L-Threonine [compartment u]

142. auto_IEX_TYR[u]tr
   L-Tyrosine [extracellular] -> L-Tyrosine [compartment u]

143. auto_IEX_ALA_L[u]tr
   L-Alanine [extracellular] -> L-Alanine [compartment u]

144. kluy_IEX_ALA_L[u]tr
   L-alanine [extracellular] <-> L-Alanine [compartment u]

145. auto_IEX_ASN[u]tr
   L-Asparagine [extracellular] -> L-Asparagine [compartment u]

146. auto_IEX_CYS[u]tr
   L-Cysteine [extracellular] -> L-Cysteine [compartment u]

147. auto_IEX_orn[u]tr
   Ornithine [extracellular] -> Ornithine [compartment u]

148. auto_IEX_h2s[u]tr
   H2S [compartment u] -> H2S [extracellular]

149. auto_IEX_cpd03662[u]tr
   n-Butanol [extracellular] -> n-Butanol [compartment u] Closed in the default model.

150. auto_IEX_cpd04533[u]tr
   3-methylbutanol [extracellular] -> Isoamyl alcohol [compartment u] Closed in the default model.

151. auto_IEX_cpd00396[u]tr
   L-Rhamnose [extracellular] -> L-Rhamnose [compartment u] Closed in the default model.

152. auto_IEX_cpd00224[u]tr
   L-Arabinose [extracellular] -> L-Arabinose [compartment u] Closed in the default model.

153. auto_IEX_cpd00434[u]tr
   4-Aminobutanal [extracellular] -> 4-Aminobutanal [compartment u] Closed in the default model.

154. auto_IEX_LAC_D[u]tr
   D-Lactate [extracellular] -> D-Lactate [compartment u]

155. kluy_IEX_LAC_D[u]tr
   D-Lactate [compartment u] -> (R)-lactic acid [extracellular]

156. auto_IEX_cpd00378[u]tr
   Formamide [extracellular] -> Formamide [compartment u] Closed in the default model.

157. auto_IEX_citr_L[u]tr
   Citrulline [extracellular] -> Citrulline [compartment u] Closed in the default model.

158. auto_IEX_PHE[u]tr
   L-Phenylalanine [extracellular] -> L-Phenylalanine [compartment u]

159. auto_IEX_ni2[u]tr
   Ni2+ [compartment u] -> Ni2+ [extracellular]

160. auto_IEX_PYR[u]tr
   Pyruvate [extracellular] -> Pyruvate [compartment u]

161. kluy_IEX_H[u]tr
   hydrogen [extracellular] <-> H+ [compartment u]

162. kluy_IEX_O2S[u]tr
   superoxide [compartment u] -> superoxide [extracellular]

163. kluy_IEX_H2O2[u]tr
   hydrogen peroxide [compartment u] -> hydrogen peroxide [extracellular]

164. kluy_IEX_O2[u]tr
   dioxygen [extracellular] -> dioxygen [compartment u] Closed in the default model.

165. kluy_IEX_NACMA[u]tr
   N-acetylmuramoyl-L-alaninate [extracellular] -> N-acetylmuramoyl-L-alaninate [compartment u] Closed in the default model.

166. kluy_IEX_H2O[u]tr
   H2O [extracellular] <-> H2O [compartment u]

167. kluy_IEX_MURNAC[u]tr
   N-acetylmuramate [extracellular] -> N-acetylmuramate [compartment u] Closed in the default model.

168. kluy_IEX_VAL[u]tr
   L-valine [extracellular] -> L-Valine [compartment u]

169. kluy_IEX_LEU_L[u]tr
   L-leucine [extracellular] -> L-Leucine [compartment u]

170. kluy_IEX_ILE[u]tr
   L-isoleucine [extracellular] -> L-Isoleucine [compartment u]

171. kluy_IEX_THR[u]tr
   L-threonine [extracellular] -> L-Threonine [compartment u]

172. kluy_IEX_HIS[u]tr
   L-histidine [extracellular] -> L-Histidine [compartment u]

173. kluy_IEX_MET[u]tr
   L-methionine [extracellular] -> L-Methionine [compartment u]

174. kluy_IEX_DMET[u]tr
   D-methionine [extracellular] -> D-methionine [compartment u]

175. kluy_IEX_RIB[u]tr
   D-ribofuranose [extracellular] -> D-ribofuranose [compartment u] Closed in the default model.

176. kluy_IEX_DRIB[u]tr
   2-deoxy-D-ribose [extracellular] -> 2-deoxy-D-ribose [compartment u] Closed in the default model.

177. kluy_IEX_XYL[u]tr
   D-Xylose(e) [extracellular] -> Xylose [compartment u] Closed in the default model.

178. kluy_IEX_SLF[u]tr
   sulfate [compartment u] -> sulfate [extracellular]

179. kluy_IEX_THJ[u]tr
   thiosulfate(1-) [extracellular] -> thiosulfate(1-) [compartment u] Closed in the default model.

180. kluy_IEX_CHO[u]tr
   choline [extracellular] -> choline [compartment u] Closed in the default model.

181. kluy_IEX_GLYB[u]tr
   Glycine betaine [extracellular] -> Glycine betaine [compartment u] Closed in the default model.

182. kluy_IEX_PI[u]tr
   Phosphate [compartment u] -> phosphate(3-) [extracellular]

183. kluy_IEX_BT[u]tr
   biotin [compartment u] -> biotin [extracellular]

184. kluy_IEX_CO2[u]tr
   CO2 [compartment u] -> CO2 [extracellular]

185. kluy_IEX_CO[u]tr
   CO [extracellular] -> Carbon monoxide [compartment u] Closed in the default model.

186. auto_IEX_CO[u]tr
   Carbon monoxide [compartment u] -> Carbon monoxide [extracellular]

187. kluy_IEX_N2[u]tr
   nitrogen [extracellular] -> nitrogen [compartment u] Closed in the default model.

188. kluy_IEX_H2[u]tr
   HYDROGEN [extracellular] -> H2 [compartment u]

189. auto_IEX_H2[u]tr
   H2 [compartment u] -> H2 [extracellular]

190. kluy_IEX_UREA[u]tr
   urea [extracellular] -> urea [compartment u] Closed in the default model.

191. kluy_IEX_NICA[u]tr
   nicotinic acid [extracellular] -> nicotinic acid [compartment u] Closed in the default model.

192. kluy_IEX_NICD[u]tr
   nicotinamide [extracellular] -> nicotinamide [compartment u] Closed in the default model.

193. kluy_IEX_FE2[u]tr
   Fe2+ [compartment u] -> iron(2+) [extracellular]

194. kluy_IEX_ZN[u]tr
   Zn2+ [compartment u] -> Zinc(e) [extracellular]

195. kluy_IEX_FERCH[u]tr
   Ferrichrome(e) [extracellular] -> Ferrichrome(e) [compartment u] Closed in the default model.

196. kluy_IEX_NA[u]tr
   Na+ [compartment u] -> Sodium(e) [extracellular]

197. kluy_IEX_METSA[u]tr
   Methanesulfonic acid(e) [extracellular] -> Methanesulfonic acid(e) [compartment u] Closed in the default model.

198. kluy_IEX_BUTSUL[u]tr
   butanesulfonate(e) [extracellular] -> butanesulfonate(e) [compartment u] Closed in the default model.

199. kluy_IEX_HEXSUL[u]tr
   hexanesulfonate(e) [extracellular] -> hexanesulfonate(e) [compartment u] Closed in the default model.

200. kluy_IEX_ETSUL[u]tr
   ethanesulfonate(e) [extracellular] -> ethanesulfonate(e) [compartment u] Closed in the default model.

201. kluy_IEX_SULA[u]tr
   Sulfoacetate(e) [extracellular] -> Sulfoacetate(e) [compartment u] Closed in the default model.

202. kluy_IEX_NH3[u]tr
   NH3 [compartment u] -> ammonia [extracellular]

203. kluy_IEX_CL[u]tr
   Cl [compartment u] -> Chloride(e) [extracellular]

204. kluy_IEX_CRO4[u]tr
   chromate(e) [compartment u] -> chromate(e) [extracellular]

205. kluy_IEX_K[u]tr
   K+ [compartment u] -> Potassium(e) [extracellular]

206. kluy_IEX_MG[u]tr
   Mg [compartment u] -> Magnesium(e) [extracellular]

207. kluy_IEX_FE3[u]tr
   fe3 [compartment u] -> iron(3+) [extracellular]

208. kluy_IEX_CD2[u]tr
   Cd2+|Cadmium [compartment u] -> Cd2+|Cadmium [extracellular]

209. kluy_IEX_CA[u]tr
   Ca2+ [compartment u] -> Calcium(e) [extracellular]

210. kluy_IEX_DGALAC[u]tr
   D-Galactonate(e) [extracellular] -> D-Galactonate(e) [compartment u] Closed in the default model.

211. kluy_IEX_MAN[u]tr
   D-mannopyranose [extracellular] -> D-mannopyranose [compartment u] Closed in the default model.

212. kluy_IEX_HDBUT[u]tr
   (R)-3-Hydroxybutanoate(e) [extracellular] -> (R)-3-Hydroxybutanoate(e) [compartment u] Closed in the default model.

213. kluy_IEX_GLY[u]tr
   glycine [extracellular] -> Glycine [compartment u]

214. kluy_IEX_LYS[u]tr
   L-lysine [extracellular] -> L-Lysine [compartment u]

215. kluy_IEX_ASP[u]tr
   L-aspartic acid [extracellular] -> L-Aspartate [compartment u] Closed in the default model.

216. kluy_IEX_DSER[u]tr
   D-Serine(e) [extracellular] -> D-Serine(e) [compartment u]

217. kluy_IEX_GLU[u]tr
   L-glutamic acid [extracellular] -> L-Glutamate [compartment u]

218. kluy_IEX_GLN[u]tr
   L-glutamine [extracellular] -> L-Glutamine [compartment u]

219. kluy_IEX_CYS[u]tr
   L-cysteine [extracellular] -> L-Cysteine [compartment u]

220. kluy_IEX_ASN[u]tr
   L-asparagine [extracellular] -> L-Asparagine [compartment u]

221. kluy_IEX_ARG[u]tr
   L-arginine [extracellular] -> L-Arginine [compartment u]

222. kluy_IEX_PRO[u]tr
   L-proline [extracellular] -> L-Proline [compartment u]

223. kluy_IEX_SER[u]tr
   L-serine [extracellular] -> L-Serine [compartment u]

224. kluy_IEX_PHE[u]tr
   L-phenylalanine [extracellular] -> L-Phenylalanine [compartment u]

225. kluy_IEX_TYR[u]tr
   L-tryptophan [extracellular] -> L-Tyrosine [compartment u]

226. kluy_IEX_TRP[u]tr
   L-tryptophan [extracellular] -> L-Tryptophan [compartment u]

227. kluy_IEX_COBCE[u]tr
   Cobamide coenzyme [extracellular] -> Cobamide coenzyme [compartment u] Closed in the default model.

228. kluy_IEX_FMN[u]tr
   FMN [extracellular] -> FMN [compartment u] Closed in the default model.

229. kluy_IEX_FAD[u]tr
   FAD [extracellular] -> FAD [compartment u] Closed in the default model.

230. kluy_IEX_THME[u]tr
   thiamine [extracellular] -> thiamine [compartment u] Closed in the default model.

231. kluy_IEX_TAUR[u]tr
   Taurine(e) [extracellular] -> Taurine(e) [compartment u] Closed in the default model.

232. kluy_IEX_COBALT2[u]tr
   Co2+ [compartment u] -> Co2+(e) [extracellular]

233. kluy_IEX_ETHAM[u]tr
   ethanolamine [extracellular] -> ethanolamine [compartment u] Closed in the default model.

234. kluy_IEX_URA[u]tr
   uracil [extracellular] -> uracil [compartment u] Closed in the default model.

235. kluy_IEX_AD[u]tr
   adenine [extracellular] -> adenine [compartment u] Closed in the default model.

236. kluy_IEX_BUAC[u]tr
   Butanoic acid(e) [extracellular] -> Butanoic acid(e) [compartment u]

237. kluy_IEX_PENT[u]tr
   pentanoate [extracellular] -> pentanoate [compartment u]

238. kluy_IEX_HEXA[u]tr
   hexanoic acid [extracellular] -> hexanoic acid [compartment u]

239. kluy_IEX_OCTA[u]tr
   octanoic acid [extracellular] -> octanoic acid [compartment u]

240. kluy_IEX_PROP[u]tr
   propionic acid [extracellular] <-> propionic acid [compartment u]

241. kluy_IEX_PABA[u]tr
   4-Aminobenzoate [compartment u] -> 4-Aminobenzoate [extracellular]

242. kluy_IEX_CRO[u]tr
   crotonate [extracellular] -> crotonate [compartment u] Closed in the default model.

243. kluy_IEX_HCO3[u]tr
   hydrogencarbonate [compartment u] -> hydrogencarbonate [extracellular]

244. kluy_IEX_VAC[u]tr
   vinyl acetate [extracellular] -> vinyl acetate [compartment u] Closed in the default model.

245. kluy_IEX_PROL[u]tr
   n-propanol [extracellular] -> n-propanol [compartment u] Closed in the default model.

246. kluy_IEX_H2SO3[u]tr
   sulfurous acid [compartment u] -> sulfurous acid [extracellular]

247. kluy_IEX_H2S[u]tr
   hydrogen sulfide [compartment u] -> hydrogen sulfide [extracellular]

248. kluy_IEX_GLYAL[u]tr
   D-glyceraldehyde [extracellular] -> D-glyceraldehyde [compartment u] Closed in the default model.

249. kluy_IEX_ACAL[u]tr
   acetaldehyde [extracellular] -> acetaldehyde [compartment u] Closed in the default model.

250. kluy_IEX_ACTAC[u]tr
   Acetoacetate(e) [extracellular] -> Acetoacetate(e) [compartment u] Closed in the default model.

251. kluy_IEX_CIT[u]tr
   citric acid [extracellular] -> citric acid [compartment u] Closed in the default model.

252. kluy_IEX_GABA[u]tr
   4-Aminobutanoate [compartment u] -> 4-Aminobutanoate [extracellular]

253. kluy_IEX_GLC[u]tr
   D-glucopyranose [extracellular] -> D-glucopyranose [compartment u] Closed in the default model.

254. kluy_IEX_GL[u]tr
   glycerol [compartment u] -> glycerol [extracellular]

255. kluy_IEX_HNO3[u]tr
   Nitrate(e) [compartment u] -> Nitrate(e) [extracellular]

256. kluy_IEX_HNO2[u]tr
   Nitrite(e) [compartment u] -> Nitrite(e) [extracellular]

257. kluy_IEX_PPI[u]tr
   diphosphate(4-) [compartment u] -> diphosphate(4-) [extracellular]

258. kluy_IEX_MALN[u]tr
   Malonate(e) [extracellular] -> Malonate(e) [compartment u] Closed in the default model.

259. kluy_IEX_OA[u]tr
   Oxaloacetate [extracellular] -> Oxaloacetate [compartment u] Closed in the default model.

260. kluy_IEX_BUOL[u]tr
   1-Butanol [extracellular] -> 1-Butanol [compartment u] Closed in the default model.

261. kluy_IEX_HEPT[u]tr
   heptanoate [extracellular] -> heptanoate [compartment u]

262. kluy_IEX_4HBUT[u]tr
   4-hydroxybutanoate [extracellular] -> 4-hydroxybutanoate [compartment u]

263. kluy_IEX_FOL[u]tr
   Folate [extracellular] -> Folate [compartment u] Closed in the default model.

264. kluy_IEX_HYXN[u]tr
   Hypoxanthine(e) [extracellular] -> Hypoxanthine(e) [compartment u] Closed in the default model.

265. kluy_IEX_METHOL[u]tr
   methanol [extracellular] -> methanol [compartment u] Closed in the default model.

266. kluy_IEX_PNTO[u]tr
   (R)-pantothenate [extracellular] -> (R)-pantothenate [compartment u] Closed in the default model.

267. kluy_IEX_RIBFLAV[u]tr
   riboflavin [extracellular] -> riboflavin [compartment u] Closed in the default model.

268. kluy_IEX_THF[u]tr
   (6S)-5,6,7,8-tetrahydrofolic acid [extracellular] -> (6S)-5,6,7,8-tetrahydrofolic acid [compartment u] Closed in the default model.

269. kluy_IEX_PRDL[u]tr
   (S)-propane-1,2-diol [extracellular] -> (S)-propane-1,2-diol [compartment u] Closed in the default model.

270. kluy_IEX_GLCN[u]tr
   D-Glucosamine(e) [extracellular] -> D-Glucosamine(e) [compartment u] Closed in the default model.

271. kluy_IEX_ORN[u]tr
   L-Ornithine(e) [compartment u] -> L-Ornithine(e) [extracellular]

272. kluy_IEX_HCA[u]tr
   3-phenylpropanoate [extracellular] -> 3-phenylpropanoate [compartment u] Closed in the default model.

273. kluy_IEX_HEOL[u]tr
   hexanol [extracellular] -> hexanol [compartment u] Closed in the default model.